A KEGG organism pathway
Organism: Streptococcus chenjunshii (Prokaryotes > Bacteria > Bacilli > Streptococcus)
Genes are placed on KEGG's reference pathway by orthology. The organism may not use every step.
Only part of this genome's gene assignments is listed here.

Reactions
- 2-Carboxy-2,5-dihydro-5-oxofuran-2-acetate => 2-Oxo-2,3-dihydrofuran-5-acetate. 2-Carboxy-2,5-dihydro-5-oxofuran-2-acetate <=> 2-Oxo-2,3-dihydrofuran-5-acetate + CO2 (R03470, EC 4.1.1.44). Catalysed by 4-carboxymuconolactone decarboxylase: DDV21_005045.

The pathway described above: Degradation of aromatic compounds - Streptococcus chenjunshii
KEGG pathway schj01220
Class: Pathway map
